alpha-Linolenic acid metabolism in Aspergillus niger (strain CBS 513.88 / FGSC A1513)
Subsystem of Path2Models BMID000000141351, a genome-scale metabolic model of Aspergillus niger (strain CBS 513.88 / FGSC A1513). It holds 5 reactions and 4 genes.
The model assigns no subsystems; reactions are grouped by the KEGG pathway of their KEGG reaction, so a group may be only a fragment of its pathway. Arrows are two-way because the pipeline did not curate directions.

reaction | equation | compartment | EC | gene rule | PMID
R07899 | CoA + OPC4-3-ketoacyl-CoA <=> acetyl-CoA(4-) + jasmonoyl-CoA | intracellular | 2.3.1.16 | ANI_1_76114 or ANI_1_942184 | -
R07895 | CoA + OPC6-3-ketoacyl-CoA <=> acetyl-CoA(4-) + OPC4-CoA | intracellular | 2.3.1.16 | ANI_1_76114 or ANI_1_942184 | -
R07891 | CoA + OPC8-3-ketoacyl-CoA <=> acetyl-CoA(4-) + OPC6-CoA | intracellular | 2.3.1.16 | ANI_1_76114 or ANI_1_942184 | -
R07859 | alpha-linolenate + 1-acylglycerophosphocholine <=> a 1,2-diacyl-sn-glycero-3-phosphocholine + H2O | intracellular | 3.1.1.4 | ANI_1_1740184 or ANI_1_2450024 | -
R07860 | 2-acylglycerophosphocholine + alpha-linolenate <=> a 1,2-diacyl-sn-glycero-3-phosphocholine + H2O | intracellular | 3.1.1.32 | ANI_1_1740184 or ANI_1_2450024 | -

Genes: ANI_1_76114, ANI_1_942184, ANI_1_1740184, ANI_1_2450024